bin5.mdl (vicru93/Community-scale-metabolic-modelling-in-AD): Nicotinate and nicotinamide metabolism
Organism: an organism or community that the file does not name
9 reactions and 12 genes.
The model file names no subsystems; reactions are grouped by the subsystem or pathway that their identifiers have in BiGG, VMH, KEGG or MetaCyc, so a group may be only a fragment of its pathway.

- Phosphate + N-Ribosylnicotinamide ⇌ H+ + Nicotinamide + Ribose 1-phosphate in the cytosol. N-Ribosylnicotinamide:orthophosphate ribosyltransferase (EC 2.4.2.1), encoded by bin5.fa_assembly.RAST.CDS.1128 and bin5.fa_assembly.RAST.CDS.1128_mRNA.
- H2O + Nicotinamide → NH3 + Niacin in the cytosol. Nicotinamide amidohydrolase (EC 3.5.1.4, 3.5.1.19), encoded by bin5.fa_assembly.RAST.CDS.669_mRNA and bin5.fa_assembly.RAST.CDS.669.
- H2O + ATP + PRPP + Niacin → ADP + Phosphate + PPi + H+ + Nicotinate ribonucleotide in the cytosol. nicotinic acid mononucleotide pyrophosphorylase (EC 2.4.2.11, 6.3.4.21), encoded by bin5.fa_assembly.RAST.CDS.999_mRNA and bin5.fa_assembly.RAST.CDS.999.
- ATP + Nicotinate ribonucleotide ⇌ PPi + Deamido-NAD in the cytosol. ATP:nicotinamide-nucleotide adenylyltransferase (EC 2.7.7.1, 2.7.7.18), encoded by bin5.fa_assembly.RAST.CDS.908_mRNA and bin5.fa_assembly.RAST.CDS.908.
- ATP + NH3 + Deamido-NAD → NAD + PPi + AMP + 2 H+ in the cytosol. deamido-NAD+:ammonia ligase (AMP-forming) (EC 6.3.1.5, 6.3.5.1), encoded by bin5.fa_assembly.RAST.CDS.1264_mRNA and bin5.fa_assembly.RAST.CDS.1264.
- PPi + Nicotinate ribonucleotide ⇌ PRPP + Niacin in the cytosol. Nicotinate D-ribonucleotide:diphosphate phosphoribosyltransferase (EC 2.4.2.11), encoded by bin5.fa_assembly.RAST.CDS.999_mRNA and bin5.fa_assembly.RAST.CDS.999.
- Phosphate + Nicotinate D-ribonucleoside ⇌ H+ + Niacin + Ribose 1-phosphate in the cytosol. Nicotinate D-ribonucleoside:orthophosphate ribosyltransferase (EC 2.4.2.1), encoded by bin5.fa_assembly.RAST.CDS.1128 and bin5.fa_assembly.RAST.CDS.1128_mRNA.
- ATP + Nicotinamide ribonucleotide → NAD + PPi in the cytosol. ATP:nicotinamide-nucleotide adenylyltransferase (EC 2.7.7.1, 2.7.7.18), encoded by bin5.fa_assembly.RAST.CDS.908_mRNA and bin5.fa_assembly.RAST.CDS.908.
- ATP + NAD ⇌ NADP + ADP + H+ in the cytosol. ATP:NAD+ 2'-phosphotransferase (EC 2.7.1.23), encoded by bin5.fa_assembly.RAST.CDS.1221 and bin5.fa_assembly.RAST.CDS.1221_mRNA.

Genes: bin5.fa_assembly.RAST.CDS.669_mRNA, bin5.fa_assembly.RAST.CDS.669, bin5.fa_assembly.RAST.CDS.908_mRNA, bin5.fa_assembly.RAST.CDS.908, bin5.fa_assembly.RAST.CDS.1128, bin5.fa_assembly.RAST.CDS.1128_mRNA, bin5.fa_assembly.RAST.CDS.999_mRNA, bin5.fa_assembly.RAST.CDS.999, bin5.fa_assembly.RAST.CDS.1221, bin5.fa_assembly.RAST.CDS.1221_mRNA, bin5.fa_assembly.RAST.CDS.1264_mRNA, bin5.fa_assembly.RAST.CDS.1264